One subsystem of AGORA2 Escherichia coli MP021017 11, a genome-scale metabolic model of Escherichia coli MP021017 11, version 2.01: 5 reactions and 9 genes.

- D-arabino-6-Phospho-hex-3-ulose ⇌ D-Fructose 6-phosphate in the cytosol. 6-phospho-3-hexuloisomerase (EC 5.3.1.27), encoded by WP_001688176.1 or WP_001465685.1 or ECMP02101711_RS04515 or WP_001397176.1 or WP_001149592.1.
- alpha,beta-Dihydroxyethyl-ThDP + formaldehyde ⇌ glycerone + H+ + Thiamine diphosphate in the cytosol. alpha,beta-Dihydroxyethyl-TPP:formaldehyde glycolaldehydetransferase, encoded by WP_001408462.1.
- formaldehyde + D-xylulose 5-phosphate(2-) ⇌ glycerone + Glyceraldehyde 3-phosphate in the cytosol. D-Xylulose-5-phosphate:formaldehyde glycolaldehydetransferase, encoded by WP_001408462.1.
- hydroxymethylglutathione + NAD+ ⇌ S-formylglutathionate(1-) + H+ + NADH in the cytosol. formaldehyde dehydrogenase (EC 1.1.1, 1.1.1.284), encoded by ECMP02101711_RS20965 or WP_000842100.1.
- S-(hydroxymethyl)glutathione(1-) + NADP+ ⇌ S-formylglutathionate(1-) + H+ + NADPH in the cytosol. S-(hydroxymethyl)glutathione:NADP+ oxidoreductase (EC 1.1.1.284), encoded by WP_001692534.1 or (ECMP02101711_RS20965 or WP_000842100.1).

Genes: WP_001688176.1, WP_001465685.1, ECMP02101711_RS04515, WP_001397176.1, WP_001149592.1, WP_001408462.1, ECMP02101711_RS20965, WP_000842100.1, WP_001692534.1

Subsystem: Methane metabolism